EMBL GEMs Acinetobacter radioresistens DSM 6976 NBRC 102413 CIP 103788: genome-scale metabolic model of Acinetobacter radioresistens DSM 6976 NBRC 102413 CIP 103788
Built automatically with CarveMe from the RefSeq genome (Machado et al. 2018, PMID 30192979).

The model has 1823 reactions, 1309 metabolites and 789 genes. Metabolites by compartment: cytosol 832, periplasm 280, extracellular space 197.
The model file names no subsystems; reactions are grouped by the subsystem or pathway that their identifiers have in BiGG, VMH, KEGG or MetaCyc, so a group may be only a fragment of its pathway.

Subsystems (reactions, genes):
- Exchange and demand reactions: 194, 0
- Transport, Inner Membrane: 182, 76
- Glycerophospholipid metabolism: 157, 15
- Transport, Outer Membrane Porin: 155, 6
- Cofactor and Prosthetic Group Biosynthesis: 136, 112
- Cell Envelope Biosynthesis: 122, 42
- Nucleotide Salvage Pathway: 88, 59
- Alternate Carbon Metabolism: 74, 75
- Transport: 57, 37
- Membrane Lipid Metabolism: 53, 30
- Inorganic Ion Transport and Metabolism: 37, 25
- Transport, extracellular: 35, 26
- Arginine and proline metabolism: 34, 31
- Transport, Outer Membrane: 26, 10
- Oxidative Phosphorylation: 25, 48
- Murein Recycling: 24, 19
- Purine and Pyrimidine Biosynthesis: 23, 21
- Lipopolysaccharide Biosynthesis / Recycling: 21, 15
- Tyrosine, Tryptophan, and Phenylalanine Metabolism: 20, 25
- Valine, leucine, and isoleucine metabolism: 18, 16
- Lysine metabolism: 17, 8
- Reactions with no subsystem: 17, 13
- Methionine Metabolism: 15, 14
- Glycolysis / Gluconeogenesis: 14, 16
- Cysteine Metabolism: 12, 17
- Threonine and Lysine Metabolism: 12, 14
- Citric Acid Cycle: 11, 17
- Folate Metabolism: 11, 12
- Murein Biosynthesis: 11, 8
- PHAs Metabolism: 10, 1
- Pyruvate metabolism: 10, 12
- Histidine metabolism: 10, 9
- Aromatic Compounds Degradation, B Ketoadipate pathway: 8, 13
- Alanine and Aspartate Metabolism: 8, 10
- Anaplerotic Reactions: 8, 9
- Phosphate and sulfur: 7, 1
- Glycine and Serine Metabolism: 7, 8
- 4 hydroxyphenylacetate catabolism: 6, 2
- Tyrosine metabolism: 6, 4
- Nitrogen metabolism: 6, 4
- Carbohydrates and related molecules: 6, 4
- Pentose phosphate pathway: 6, 5
- Glutamate metabolism: 6, 9
- Vitamins and Cofactor Biosynthesis: 5, 3
- Sulfur metabolism: 5, 5
- Lipids: 4, 2
- Butanoate metabolism: 4, 4
- Methylglyoxal Metabolism: 4, 6
- Fatty Acid Metabolism: 4, 3
- Fatty acid activation: 4, 2
- NAD Metabolism: 4, 2
- Fatty Acid Degradation: 3, 6
- Lysine biosynthesis: 3, 2
- Nucleotides: 3, 3
- Folate biosynthesis: 3, 2
- Glyoxylate Metabolism: 3, 3
- Glycine, serine, alanine, and threonine metabolism: 3, 2
- Amino acids and related molecules: 3, 1
- Glycolysis: 2, 1
- Nucleotides and nucleic acids: 2, 0
- TCA cycle: 2, 3
- Glycine, serine and threonine metabolism: 2, 2
- Alternate Carbon and Nitrogen source, Amines and Polyamines Metabolism: 2, 2
- Aromatic Compound degradation: 2, 0
- Riboflavin metabolism: 2, 3
- Galactose metabolism: 2, 0
- Glutathione metabolism: 2, 2
- Putative Transporters: 2, 1
- Biomass and maintenance functions: 2, 3
- Amino Acid Metabolism: 2, 2
- Gluconeogenesis: 2, 2
- Respiration: 2, 2
- Benzoate degradation: 1, 1
- Urea cycle and metabolism of amino groups: 1, 1
- Carbohydrate Metabolism: 1, 0
- IMP Biosynthesis: 1, 2
- Redox Metabolism: 1, 3
- Alanine, aspartate and glutamate metabolism: 1, 1
- Other Amino Acid Metabolism: 1, 0
- Transport, ABC system: 1, 0
- Pyrimidine metabolism: 1, 1
- Purine metabolism: 1, 0
- Phenylacetyl-CoA pathway: 1, 3
- Tetrahydrobiopterin: 1, 1
- Valine, leucine and isoleucine degradation: 1, 0
- Energy Metabolism: 1, 0
- Membrane bioenergetics: 1, 0
- Glyoxylate and dicarboxylate metabolism: 1, 3
- Glycerolipid metabolism: 1, 3
- Terpenoid backbone biosynthesis: 1, 1
- Channel-type facilitator: 1, 4
- Polyprenyl Metabolism: 1, 1
- Photosynthesis: 1, 1
- Propanoate metabolism: 1, 1
- Starch and sucrose metabolism: 1, 0
- Other: 1, 0
- Central Metabolism: 1, 3
- Aromatic Acid Breakdown: 1, 2
- Phenylalanine metabolism: 1, 5
- Homogentisate Pathway: 1, 0
- Vitamin B6 metabolism: 1, 1
- Pyridoxine Metabolism: 1, 1
- Oxidoreduction of electron transfer metabolites: 1, 1
- Cofactor and Prosthetic Group Metabolism: 1, 3
- Thiamine metabolism: 1, 1
- Tryptophan metabolism: 1, 3
- UREA CYCLE: 1, 7

Biomass reaction Biomass reaction: 0.000215957 10-Formyltetrahydrofolate + 0.497466 L-Alanine + 0.000215957 S-Adenosyl-L-methionine + 0.286451 L-Arginine + 0.233442 L-Asparagine + 0.233442 L-Aspartate + 52.4155 ATP + 0.00504062 Calcium + 0.00504062 Chloride + 0.000557809 Coenzyme A + 9.68419e-05 Co2+ + 0.129292 CTP + 0.000686609 Cu2+ + 0.0886878 L-Cysteine + 0.0253397 DATP + 0.0261638 DCTP + 0.0261638 DGTP + 0.0253397 DTTP + 0.000215957 Flavin adenine dinucleotide oxidized + 0.00650293 Fe2+ + 0.00756142 Fe3+ + 0.254849 L-Glutamine + 0.254849 L-Glutamate + 0.59329 Glycine + 0.208303 GTP + 47.0666 H2O + 0.0917461 L-Histidine + 0.281354 L-Isoleucine + 0.189029 Potassium + 0.436303 L-Leucine + 0.332324 L-Lysine + 0.148832 L-Methionine + 0.00840103 Magnesium + 0.000215957 5,10-Methylenetetrahydrofolate + 0.000669178 Mn2+ + 9.68419e-05 Menaquinol 8 + 0.00177318 Nicotinamide adenine dinucleotide + 0.000432883 Nicotinamide adenine dinucleotide phosphate + 0.179414 L-Phenylalanine + 0.214074 L-Proline + 0.000215957 Pyridoxal 5'-phosphate + 0.000215957 Riboflavin + 0.208977 L-Serine + 0.004201 Sulfate + 0.000215957 5,6,7,8-Tetrahydrofolate + 0.000215957 Thiamine diphosphate + 0.245675 L-Threonine + 0.0550478 L-Tryptophan + 0.133541 L-Tyrosine + 0.0968419 Undecaprenyl-diphospho-N-acetylmuramoyl-(N-acetylglucosamine)-L-ala-D-glu-meso-2,6-diaminopimeloyl-D-ala-D-ala + 0.139553 UTP + 0.409798 L-Valine + 0.000330231 Zinc => 52.2462 ADP + 52.2462 H+ + 52.242 Phosphate + 0.749462 Diphosphate